Valine, leucine and isoleucine biosynthesis in Blautia wexlerae DSM 19850
Subsystem of . (ModelSEED/MicrobiomeNotebooks), a genome-scale metabolic model of Blautia wexlerae DSM 19850. It holds 13 reactions and 12 genes.
The model file names no subsystems; reactions are grouped by the subsystem or pathway that their identifiers have in BiGG, VMH, KEGG or MetaCyc, so a group may be only a fragment of its pathway.

1. (R)-2,3-Dihydroxy-3-methylpentanoate:NADP+ oxidoreductase (isomerizing) (rxn03435_c0), EC 1.1.1.86
   NADP + 2,3-Dihydroxy-3-methylvalerate <=> NADPH + H+ + (R)-3-Hydroxy-3-methyl-2-oxopentanoate  (cytosol)
   Genes: NMGHJI_07165 or NMGHJI_07165 or NMGHJI_07165

2. (S)-2-Aceto-2-hydroxybutanoate:NADP+ oxidoreductase (isomerizing) (rxn03436_c0), EC 1.1.1.86, 5.4.99.3
   2-Aceto-2-hydroxybutanoate <=> (R)-3-Hydroxy-3-methyl-2-oxopentanoate  (cytosol)
   Genes: NMGHJI_07165 or NMGHJI_07165 or NMGHJI_07165

3. 3-Isopropylmalate hydro-lyase (rxn02811_c0), EC 4.2.1.33
   3-Isopropylmalate <=> H2O + 2-Isopropylmaleate  (cytosol)
   Genes: (NMGHJI_21570 or NMGHJI_21575) and (NMGHJI_21565 or NMGHJI_21575) and (NMGHJI_21570 or NMGHJI_21580)

4. 2-Isopropylmalate hydro-lyase (rxn02789_c0), EC 4.2.1.33
   2-Isopropylmalate <=> H2O + 2-Isopropylmaleate  (cytosol)
   Genes: NMGHJI_21570 or NMGHJI_21580 or NMGHJI_21565 or NMGHJI_21575 or NMGHJI_21570 or NMGHJI_21575

5. 3-Isopropylmalate:NAD+ oxidoreductase (rxn03062_c0), EC 1.1.1.85
   NAD + 3-Isopropylmalate <=> NADH + H+ + 2-isopropyl-3-oxosuccinate  (cytosol)
   Genes: NMGHJI_11700

6. 2-Oxo-4-methyl-3-carboxypentanoate decarboxylation (rxn01208_c0)
   H+ + 2-isopropyl-3-oxosuccinate => CO2 + 4MOP  (cytosol)

7. (R)-2,3-Dihydroxy-3-methylpentanoate hydro-lyase (rxn03437_c0), EC 4.2.1.9
   2,3-Dihydroxy-3-methylvalerate => H2O + 3MOP  (cytosol)
   Genes: NMGHJI_11695

8. (2R,3S)-3-methylmalate:NAD+ oxidoreductase (rxn00735_c0), EC 1.1.1.85
   NADH + CO2 + 2-Oxobutyrate <=> NAD + D-erythro-3-Methylmalate  (cytosol)
   Genes: NMGHJI_11700

9. (R)-2,3-Dihydroxy-3-methylbutanoate:NADP+ oxidoreductase (isomerizing) (rxn03068_c0), EC 1.1.1.86
   NADP + 2,3-Dihydroxy-isovalerate <=> NADPH + H+ + 2-Oxo-3-hydroxyisovalerate  (cytosol)
   Genes: NMGHJI_07165 or NMGHJI_07165 or NMGHJI_07165

10. pyruvate:2-oxobutanoate acetaldehydetransferase (decarboxylating) (rxn08043_c0), EC 2.2.1.6
   Pyruvate + H+ + 2-Oxobutyrate => CO2 + 2-Aceto-2-hydroxybutanoate  (cytosol)
   Genes: (NMGHJI_11690 or NMGHJI_16115) and (NMGHJI_07160 or NMGHJI_16120)

11. pyruvate:pyruvate acetaldehydetransferase (decarboxylating) (rxn15021_c0), EC 2.2.1.6, 4.1.3.18
   2 Pyruvate + H+ => CO2 + (2S)-2-hydroxy-2-methyl-3-oxobutanoate  (cytosol)
   Genes: (NMGHJI_11690 or NMGHJI_16115) and (NMGHJI_07160 or NMGHJI_16120)

12. (R)-2,3-Dihydroxy-3-methylbutanoate hydro-lyase (rxn15467_c0), EC 4.2.1.9
   (2R)-2,3-dihydroxy-3-methylbutanoate => H2O + 3-Methyl-2-oxobutanoate  (cytosol)
   Genes: NMGHJI_11695

13. acetyl-CoA:3-methyl-2-oxobutanoate C-acetyltransferase (thioester-hydrolysing, carboxymethyl-forming) (rxn00902_c0), EC 2.3.3.13, 4.1.3.12
   H2O + Acetyl-CoA + 3-Methyl-2-oxobutanoate => CoA + H+ + 2-Isopropylmalate  (cytosol)
   Genes: NMGHJI_10785

Genes: NMGHJI_10785, NMGHJI_07165, NMGHJI_21570, NMGHJI_21575, NMGHJI_21565, NMGHJI_21580, NMGHJI_11700, NMGHJI_11695, NMGHJI_11690, NMGHJI_16115, NMGHJI_07160, NMGHJI_16120